# Nitrogen cycle - Variovorax sp. EBFNA2
KEGG pathway vae01310
Organism: Variovorax sp. EBFNA2 (Prokaryotes > Bacteria > Betaproteobacteria > Variovorax)
Projected from a reference pathway through KEGG orthologs, so not all of it need apply to this organism.
Only part of this genome's gene assignments is listed here.
Class: Pathway map

[Dissimilatory nitrate reduction, nitrate => ammonia (module M00530, complete in this genome)]
(1) Nitrate => Nitrite. Nitrite + Acceptor + H2O <=> Nitrate + Reduced acceptor (R00798, EC 1.7.99.-). Catalysed by nitrate reductase / nitrite oxidoreductase, beta subunit: narH (RZE79_33410); assimilatory nitrate reductase catalytic subunit: RZE79_20750; nitrate reductase gamma subunit: narI (RZE79_33420). Alternatively: Nitrate + Hydroquinone <=> Nitrite + Quinone + H2O (R09497, EC 1.7.5.1). Catalysed by nitrate reductase / nitrite oxidoreductase, beta subunit: narH; nitrate reductase gamma subunit: narI.
(2) Nitrite => Ammonia. Ammonia + 3 NAD+ + 2 H2O <=> Nitrite + 3 NADH + 3 H+ (R00787, EC 1.7.1.15, 1.7.1.4). Catalysed by nitrite reductase (NADH) large subunit: nirB (RZE79_27150); nitrite reductase (NADH) small subunit: nirD (RZE79_27155); nitrite reductase [NAD(P)H] small subunit: nirD (RZE79_20745); nitrite reductase [NAD(P)H] large subunit: nirB (RZE79_20735).

[Modules complete in this genome]
- Assimilatory nitrate reduction, nitrate => ammonia (M00531)
- Dissimilatory nitrate reduction, nitrate => ammonia (M00530)
